Water-water cycle in an organism or community that the file does not name (part 172 of 206)
Subsystem of Model Exported from COBRA Toolbox (emilpaulitz/PCM), a genome-scale metabolic model of an organism or community that the file does not name. It holds 4779 reactions and 70 genes.

3968. photosystem II, EC 1.10.3.9
   2 H2O, water [chloroplast] + 4 H+, proton [chloroplast] + 4 Photon [chloroplast] + 2 Plastoquinone-9 [chloroplast] + 0.00847227 prot_G00024 [chloroplast] + 0.00585607 prot_G00137 [chloroplast] + 0.00852701 prot_G00232 [chloroplast] + 0.0043989 prot_G00284 [chloroplast] + 0.00411388 prot_G00503 [chloroplast] + 0.00354605 prot_G00579 [chloroplast] + 0.00334461 prot_G00816 [chloroplast] + 0.00721216 prot_G01079 [chloroplast] + 0.0106338 prot_G01365 [chloroplast] + 0.0170967 prot_G01673 [chloroplast] + 0.0266649 prot_G01696 [chloroplast] + 0.0033811 prot_G01722 [chloroplast] + 0.0118793 prot_G01726 [chloroplast] + 0.0144323 prot_P56761 [chloroplast] + 0.00342562 prot_P56779 [chloroplast] + 0.00150243 prot_P56781 [chloroplast] + 0.0025454 prot_P56782 [chloroplast] + 0.00239724 prot_P56790 [chloroplast] + 0.00163125 prot_P60129 [chloroplast] + 0.00139477 prot_P61839 [chloroplast] + 0.00161446 prot_P62095 [chloroplast] + 0.00152104 prot_P62100 [chloroplast] + 0.00138054 prot_P62109 [chloroplast] + 0.00172321 prot_P62113 [chloroplast] => O2, oxygen [chloroplast] + 4 H+, proton [thylakoidLumen] + 2 Plastoquinol-9 [chloroplast]
   Genes: ATTanz_1_CG10040 and ATTanz_1_CG10590 and ATTanz_1_CG11250 and ATTanz_1_CG11460 and ATTanz_1_1G15490 and ATTanz_1_1G42390 and ATTanz_1_1G59910 and ATTanz_1_1G70640 and ATTanz_1_2G14190 and ATTanz_1_2G29960 and ATTanz_1_3G30260 and ATTanz_1_4G28350 and ATTanz_1_5G66040 and AtCg00070 and AtCg00080 and AtCg00220 and AtCg00270 and AtCg00300 and AtCg00550 and AtCg00560 and AtCg00570 and AtCg00580 and AtCg00690 and AtCg00700

3969. photosystem II, EC 1.10.3.9
   2 H2O, water [chloroplast] + 4 H+, proton [chloroplast] + 4 Photon [chloroplast] + 2 Plastoquinone-9 [chloroplast] + 0.00847227 prot_G00024 [chloroplast] + 0.00585607 prot_G00137 [chloroplast] + 0.00852701 prot_G00232 [chloroplast] + 0.0043989 prot_G00284 [chloroplast] + 0.00411388 prot_G00503 [chloroplast] + 0.00354605 prot_G00579 [chloroplast] + 0.0105973 prot_G00800 [chloroplast] + 0.00334461 prot_G00816 [chloroplast] + 0.00747528 prot_G01199 [chloroplast] + 0.0118793 prot_G01575 [chloroplast] + 0.0266649 prot_G01619 [chloroplast] + 0.0033811 prot_G01636 [chloroplast] + 0.0170967 prot_G01717 [chloroplast] + 0.0144323 prot_P56761 [chloroplast] + 0.00342562 prot_P56779 [chloroplast] + 0.00150243 prot_P56781 [chloroplast] + 0.0025454 prot_P56782 [chloroplast] + 0.00239724 prot_P56790 [chloroplast] + 0.00163125 prot_P60129 [chloroplast] + 0.00139477 prot_P61839 [chloroplast] + 0.00161446 prot_P62095 [chloroplast] + 0.00152104 prot_P62100 [chloroplast] + 0.00138054 prot_P62109 [chloroplast] + 0.00172321 prot_P62113 [chloroplast] => O2, oxygen [chloroplast] + 4 H+, proton [thylakoidLumen] + 2 Plastoquinol-9 [chloroplast]
   Genes: ATTanz_1_CG10110 and ATTanz_1_CG10500 and ATTanz_1_CG11040 and ATTanz_1_CG11150 and ATTanz_1_1G15490 and ATTanz_1_1G42390 and ATTanz_1_1G59910 and ATTanz_1_1G70640 and ATTanz_1_2G14190 and ATTanz_1_2G29960 and ATTanz_1_3G30260 and ATTanz_1_3G46540 and ATTanz_1_4G14150 and AtCg00070 and AtCg00080 and AtCg00220 and AtCg00270 and AtCg00300 and AtCg00550 and AtCg00560 and AtCg00570 and AtCg00580 and AtCg00690 and AtCg00700

3970. photosystem II, EC 1.10.3.9
   2 H2O, water [chloroplast] + 4 H+, proton [chloroplast] + 4 Photon [chloroplast] + 2 Plastoquinone-9 [chloroplast] + 0.00847227 prot_G00024 [chloroplast] + 0.00585607 prot_G00137 [chloroplast] + 0.00852701 prot_G00232 [chloroplast] + 0.0043989 prot_G00284 [chloroplast] + 0.00411388 prot_G00503 [chloroplast] + 0.00354605 prot_G00579 [chloroplast] + 0.0105973 prot_G00800 [chloroplast] + 0.00334461 prot_G00816 [chloroplast] + 0.00747528 prot_G01199 [chloroplast] + 0.0118793 prot_G01575 [chloroplast] + 0.0170967 prot_G01601 [chloroplast] + 0.0266649 prot_G01619 [chloroplast] + 0.0033811 prot_G01740 [chloroplast] + 0.0144323 prot_P56761 [chloroplast] + 0.00342562 prot_P56779 [chloroplast] + 0.00150243 prot_P56781 [chloroplast] + 0.0025454 prot_P56782 [chloroplast] + 0.00239724 prot_P56790 [chloroplast] + 0.00163125 prot_P60129 [chloroplast] + 0.00139477 prot_P61839 [chloroplast] + 0.00161446 prot_P62095 [chloroplast] + 0.00152104 prot_P62100 [chloroplast] + 0.00138054 prot_P62109 [chloroplast] + 0.00172321 prot_P62113 [chloroplast] => O2, oxygen [chloroplast] + 4 H+, proton [thylakoidLumen] + 2 Plastoquinol-9 [chloroplast]
   Genes: ATTanz_1_CG10110 and ATTanz_1_CG10500 and ATTanz_1_CG11030 and ATTanz_1_CG11160 and ATTanz_1_1G15490 and ATTanz_1_1G42390 and ATTanz_1_1G59910 and ATTanz_1_1G70640 and ATTanz_1_2G14190 and ATTanz_1_2G29960 and ATTanz_1_3G30260 and ATTanz_1_3G46540 and ATTanz_1_4G14150 and AtCg00070 and AtCg00080 and AtCg00220 and AtCg00270 and AtCg00300 and AtCg00550 and AtCg00560 and AtCg00570 and AtCg00580 and AtCg00690 and AtCg00700

3971. photosystem II, EC 1.10.3.9
   2 H2O, water [chloroplast] + 4 H+, proton [chloroplast] + 4 Photon [chloroplast] + 2 Plastoquinone-9 [chloroplast] + 0.00847227 prot_G00024 [chloroplast] + 0.00585607 prot_G00137 [chloroplast] + 0.00852701 prot_G00232 [chloroplast] + 0.0043989 prot_G00284 [chloroplast] + 0.00411388 prot_G00503 [chloroplast] + 0.00354605 prot_G00579 [chloroplast] + 0.0105973 prot_G00800 [chloroplast] + 0.00334461 prot_G00816 [chloroplast] + 0.00747528 prot_G01199 [chloroplast] + 0.0033811 prot_G01568 [chloroplast] + 0.0118793 prot_G01575 [chloroplast] + 0.0266649 prot_G01619 [chloroplast] + 0.0170967 prot_G01673 [chloroplast] + 0.0144323 prot_P56761 [chloroplast] + 0.00342562 prot_P56779 [chloroplast] + 0.00150243 prot_P56781 [chloroplast] + 0.0025454 prot_P56782 [chloroplast] + 0.00239724 prot_P56790 [chloroplast] + 0.00163125 prot_P60129 [chloroplast] + 0.00139477 prot_P61839 [chloroplast] + 0.00161446 prot_P62095 [chloroplast] + 0.00152104 prot_P62100 [chloroplast] + 0.00138054 prot_P62109 [chloroplast] + 0.00172321 prot_P62113 [chloroplast] => O2, oxygen [chloroplast] + 4 H+, proton [thylakoidLumen] + 2 Plastoquinol-9 [chloroplast]
   Genes: ATTanz_1_CG10110 and ATTanz_1_CG10500 and ATTanz_1_CG10940 and ATTanz_1_CG11250 and ATTanz_1_1G15490 and ATTanz_1_1G42390 and ATTanz_1_1G59910 and ATTanz_1_1G70640 and ATTanz_1_2G14190 and ATTanz_1_2G29960 and ATTanz_1_3G30260 and ATTanz_1_3G46540 and ATTanz_1_4G14150 and AtCg00070 and AtCg00080 and AtCg00220 and AtCg00270 and AtCg00300 and AtCg00550 and AtCg00560 and AtCg00570 and AtCg00580 and AtCg00690 and AtCg00700

3972. photosystem II, EC 1.10.3.9
   2 H2O, water [chloroplast] + 4 H+, proton [chloroplast] + 4 Photon [chloroplast] + 2 Plastoquinone-9 [chloroplast] + 0.00847227 prot_G00024 [chloroplast] + 0.00585607 prot_G00137 [chloroplast] + 0.00852701 prot_G00232 [chloroplast] + 0.0043989 prot_G00284 [chloroplast] + 0.00411388 prot_G00503 [chloroplast] + 0.00354605 prot_G00579 [chloroplast] + 0.0105973 prot_G00800 [chloroplast] + 0.00334461 prot_G00816 [chloroplast] + 0.00747528 prot_G01199 [chloroplast] + 0.0118793 prot_G01575 [chloroplast] + 0.0266649 prot_G01619 [chloroplast] + 0.0170967 prot_G01639 [chloroplast] + 0.0033811 prot_G01664 [chloroplast] + 0.0144323 prot_P56761 [chloroplast] + 0.00342562 prot_P56779 [chloroplast] + 0.00150243 prot_P56781 [chloroplast] + 0.0025454 prot_P56782 [chloroplast] + 0.00239724 prot_P56790 [chloroplast] + 0.00163125 prot_P60129 [chloroplast] + 0.00139477 prot_P61839 [chloroplast] + 0.00161446 prot_P62095 [chloroplast] + 0.00152104 prot_P62100 [chloroplast] + 0.00138054 prot_P62109 [chloroplast] + 0.00172321 prot_P62113 [chloroplast] => O2, oxygen [chloroplast] + 4 H+, proton [thylakoidLumen] + 2 Plastoquinol-9 [chloroplast]
   Genes: ATTanz_1_CG10110 and ATTanz_1_CG10500 and ATTanz_1_CG10930 and ATTanz_1_CG11260 and ATTanz_1_1G15490 and ATTanz_1_1G42390 and ATTanz_1_1G59910 and ATTanz_1_1G70640 and ATTanz_1_2G14190 and ATTanz_1_2G29960 and ATTanz_1_3G30260 and ATTanz_1_3G46540 and ATTanz_1_4G14150 and AtCg00070 and AtCg00080 and AtCg00220 and AtCg00270 and AtCg00300 and AtCg00550 and AtCg00560 and AtCg00570 and AtCg00580 and AtCg00690 and AtCg00700

3973. photosystem II, EC 1.10.3.9
   2 H2O, water [chloroplast] + 4 H+, proton [chloroplast] + 4 Photon [chloroplast] + 2 Plastoquinone-9 [chloroplast] + 0.00847227 prot_G00024 [chloroplast] + 0.00585607 prot_G00137 [chloroplast] + 0.00852701 prot_G00232 [chloroplast] + 0.0043989 prot_G00284 [chloroplast] + 0.00411388 prot_G00503 [chloroplast] + 0.00354605 prot_G00579 [chloroplast] + 0.0105973 prot_G00800 [chloroplast] + 0.00334461 prot_G00816 [chloroplast] + 0.00747528 prot_G01199 [chloroplast] + 0.0118793 prot_G01575 [chloroplast] + 0.0162694 prot_G01576 [chloroplast] + 0.0266649 prot_G01619 [chloroplast] + 0.0033811 prot_G01722 [chloroplast] + 0.0144323 prot_P56761 [chloroplast] + 0.00342562 prot_P56779 [chloroplast] + 0.00150243 prot_P56781 [chloroplast] + 0.0025454 prot_P56782 [chloroplast] + 0.00239724 prot_P56790 [chloroplast] + 0.00163125 prot_P60129 [chloroplast] + 0.00139477 prot_P61839 [chloroplast] + 0.00161446 prot_P62095 [chloroplast] + 0.00152104 prot_P62100 [chloroplast] + 0.00138054 prot_P62109 [chloroplast] + 0.00172321 prot_P62113 [chloroplast] => O2, oxygen [chloroplast] + 4 H+, proton [thylakoidLumen] + 2 Plastoquinol-9 [chloroplast]
   Genes: ATTanz_1_CG10110 and ATTanz_1_CG10500 and ATTanz_1_CG10730 and ATTanz_1_CG11460 and ATTanz_1_1G15490 and ATTanz_1_1G42390 and ATTanz_1_1G59910 and ATTanz_1_1G70640 and ATTanz_1_2G14190 and ATTanz_1_2G29960 and ATTanz_1_3G30260 and ATTanz_1_3G46540 and ATTanz_1_4G14150 and AtCg00070 and AtCg00080 and AtCg00220 and AtCg00270 and AtCg00300 and AtCg00550 and AtCg00560 and AtCg00570 and AtCg00580 and AtCg00690 and AtCg00700

3974. photosystem II, EC 1.10.3.9
   2 H2O, water [chloroplast] + 4 H+, proton [chloroplast] + 4 Photon [chloroplast] + 2 Plastoquinone-9 [chloroplast] + 0.00847227 prot_G00024 [chloroplast] + 0.00585607 prot_G00137 [chloroplast] + 0.00852701 prot_G00232 [chloroplast] + 0.0043989 prot_G00284 [chloroplast] + 0.00411388 prot_G00503 [chloroplast] + 0.00354605 prot_G00579 [chloroplast] + 0.0105973 prot_G00800 [chloroplast] + 0.00334461 prot_G00816 [chloroplast] + 0.00747528 prot_G01199 [chloroplast] + 0.0162694 prot_G01576 [chloroplast] + 0.0106965 prot_G01588 [chloroplast] + 0.0266649 prot_G01698 [chloroplast] + 0.0033811 prot_G01740 [chloroplast] + 0.0144323 prot_P56761 [chloroplast] + 0.00342562 prot_P56779 [chloroplast] + 0.00150243 prot_P56781 [chloroplast] + 0.0025454 prot_P56782 [chloroplast] + 0.00239724 prot_P56790 [chloroplast] + 0.00163125 prot_P60129 [chloroplast] + 0.00139477 prot_P61839 [chloroplast] + 0.00161446 prot_P62095 [chloroplast] + 0.00152104 prot_P62100 [chloroplast] + 0.00138054 prot_P62109 [chloroplast] + 0.00172321 prot_P62113 [chloroplast] => O2, oxygen [chloroplast] + 4 H+, proton [thylakoidLumen] + 2 Plastoquinol-9 [chloroplast]
   Genes: ATTanz_1_CG10360 and ATTanz_1_CG10540 and ATTanz_1_CG10730 and ATTanz_1_CG11160 and ATTanz_1_1G15490 and ATTanz_1_1G42390 and ATTanz_1_1G59910 and ATTanz_1_1G70640 and ATTanz_1_2G14190 and ATTanz_1_2G29960 and ATTanz_1_3G30260 and ATTanz_1_3G46540 and ATTanz_1_4G14150 and AtCg00070 and AtCg00080 and AtCg00220 and AtCg00270 and AtCg00300 and AtCg00550 and AtCg00560 and AtCg00570 and AtCg00580 and AtCg00690 and AtCg00700

3975. photosystem II, EC 1.10.3.9
   2 H2O, water [chloroplast] + 4 H+, proton [chloroplast] + 4 Photon [chloroplast] + 2 Plastoquinone-9 [chloroplast] + 0.00847227 prot_G00024 [chloroplast] + 0.00585607 prot_G00137 [chloroplast] + 0.00852701 prot_G00232 [chloroplast] + 0.0043989 prot_G00284 [chloroplast] + 0.00411388 prot_G00503 [chloroplast] + 0.00354605 prot_G00579 [chloroplast] + 0.0105973 prot_G00800 [chloroplast] + 0.00334461 prot_G00816 [chloroplast] + 0.00747528 prot_G01199 [chloroplast] + 0.0162694 prot_G01576 [chloroplast] + 0.0118793 prot_G01589 [chloroplast] + 0.0266649 prot_G01619 [chloroplast] + 0.0033811 prot_G01664 [chloroplast] + 0.0144323 prot_P56761 [chloroplast] + 0.00342562 prot_P56779 [chloroplast] + 0.00150243 prot_P56781 [chloroplast] + 0.0025454 prot_P56782 [chloroplast] + 0.00239724 prot_P56790 [chloroplast] + 0.00163125 prot_P60129 [chloroplast] + 0.00139477 prot_P61839 [chloroplast] + 0.00161446 prot_P62095 [chloroplast] + 0.00152104 prot_P62100 [chloroplast] + 0.00138054 prot_P62109 [chloroplast] + 0.00172321 prot_P62113 [chloroplast] => O2, oxygen [chloroplast] + 4 H+, proton [thylakoidLumen] + 2 Plastoquinol-9 [chloroplast]
   Genes: ATTanz_1_CG10300 and ATTanz_1_CG10500 and ATTanz_1_CG10730 and ATTanz_1_CG11260 and ATTanz_1_1G15490 and ATTanz_1_1G42390 and ATTanz_1_1G59910 and ATTanz_1_1G70640 and ATTanz_1_2G14190 and ATTanz_1_2G29960 and ATTanz_1_3G30260 and ATTanz_1_3G46540 and ATTanz_1_4G14150 and AtCg00070 and AtCg00080 and AtCg00220 and AtCg00270 and AtCg00300 and AtCg00550 and AtCg00560 and AtCg00570 and AtCg00580 and AtCg00690 and AtCg00700

3976. photosystem II, EC 1.10.3.9
   2 H2O, water [chloroplast] + 4 H+, proton [chloroplast] + 4 Photon [chloroplast] + 2 Plastoquinone-9 [chloroplast] + 0.00847227 prot_G00024 [chloroplast] + 0.00585607 prot_G00137 [chloroplast] + 0.00852701 prot_G00232 [chloroplast] + 0.0043989 prot_G00284 [chloroplast] + 0.00411388 prot_G00503 [chloroplast] + 0.00354605 prot_G00579 [chloroplast] + 0.0105973 prot_G00800 [chloroplast] + 0.00334461 prot_G00816 [chloroplast] + 0.00747528 prot_G01199 [chloroplast] + 0.0033811 prot_G01568 [chloroplast] + 0.0118793 prot_G01575 [chloroplast] + 0.0266649 prot_G01696 [chloroplast] + 0.0170967 prot_G01717 [chloroplast] + 0.0144323 prot_P56761 [chloroplast] + 0.00342562 prot_P56779 [chloroplast] + 0.00150243 prot_P56781 [chloroplast] + 0.0025454 prot_P56782 [chloroplast] + 0.00239724 prot_P56790 [chloroplast] + 0.00163125 prot_P60129 [chloroplast] + 0.00139477 prot_P61839 [chloroplast] + 0.00161446 prot_P62095 [chloroplast] + 0.00152104 prot_P62100 [chloroplast] + 0.00138054 prot_P62109 [chloroplast] + 0.00172321 prot_P62113 [chloroplast] => O2, oxygen [chloroplast] + 4 H+, proton [thylakoidLumen] + 2 Plastoquinol-9 [chloroplast]
   Genes: ATTanz_1_CG10110 and ATTanz_1_CG10590 and ATTanz_1_CG10940 and ATTanz_1_CG11150 and ATTanz_1_1G15490 and ATTanz_1_1G42390 and ATTanz_1_1G59910 and ATTanz_1_1G70640 and ATTanz_1_2G14190 and ATTanz_1_2G29960 and ATTanz_1_3G30260 and ATTanz_1_3G46540 and ATTanz_1_4G14150 and AtCg00070 and AtCg00080 and AtCg00220 and AtCg00270 and AtCg00300 and AtCg00550 and AtCg00560 and AtCg00570 and AtCg00580 and AtCg00690 and AtCg00700

3977. photosystem II, EC 1.10.3.9
   2 H2O, water [chloroplast] + 4 H+, proton [chloroplast] + 4 Photon [chloroplast] + 2 Plastoquinone-9 [chloroplast] + 0.00847227 prot_G00024 [chloroplast] + 0.00585607 prot_G00137 [chloroplast] + 0.00852701 prot_G00232 [chloroplast] + 0.0043989 prot_G00284 [chloroplast] + 0.00411388 prot_G00503 [chloroplast] + 0.00354605 prot_G00579 [chloroplast] + 0.0105973 prot_G00800 [chloroplast] + 0.00334461 prot_G00816 [chloroplast] + 0.00747528 prot_G01199 [chloroplast] + 0.0118793 prot_G01575 [chloroplast] + 0.0170967 prot_G01639 [chloroplast] + 0.0266649 prot_G01696 [chloroplast] + 0.0033811 prot_G01740 [chloroplast] + 0.0144323 prot_P56761 [chloroplast] + 0.00342562 prot_P56779 [chloroplast] + 0.00150243 prot_P56781 [chloroplast] + 0.0025454 prot_P56782 [chloroplast] + 0.00239724 prot_P56790 [chloroplast] + 0.00163125 prot_P60129 [chloroplast] + 0.00139477 prot_P61839 [chloroplast] + 0.00161446 prot_P62095 [chloroplast] + 0.00152104 prot_P62100 [chloroplast] + 0.00138054 prot_P62109 [chloroplast] + 0.00172321 prot_P62113 [chloroplast] => O2, oxygen [chloroplast] + 4 H+, proton [thylakoidLumen] + 2 Plastoquinol-9 [chloroplast]
   Genes: ATTanz_1_CG10110 and ATTanz_1_CG10590 and ATTanz_1_CG10930 and ATTanz_1_CG11160 and ATTanz_1_1G15490 and ATTanz_1_1G42390 and ATTanz_1_1G59910 and ATTanz_1_1G70640 and ATTanz_1_2G14190 and ATTanz_1_2G29960 and ATTanz_1_3G30260 and ATTanz_1_3G46540 and ATTanz_1_4G14150 and AtCg00070 and AtCg00080 and AtCg00220 and AtCg00270 and AtCg00300 and AtCg00550 and AtCg00560 and AtCg00570 and AtCg00580 and AtCg00690 and AtCg00700

3978. photosystem II, EC 1.10.3.9
   2 H2O, water [chloroplast] + 4 H+, proton [chloroplast] + 4 Photon [chloroplast] + 2 Plastoquinone-9 [chloroplast] + 0.00847227 prot_G00024 [chloroplast] + 0.00585607 prot_G00137 [chloroplast] + 0.00852701 prot_G00232 [chloroplast] + 0.0043989 prot_G00284 [chloroplast] + 0.00411388 prot_G00503 [chloroplast] + 0.00354605 prot_G00579 [chloroplast] + 0.0105973 prot_G00800 [chloroplast] + 0.00334461 prot_G00816 [chloroplast] + 0.00747528 prot_G01199 [chloroplast] + 0.0118793 prot_G01575 [chloroplast] + 0.0162694 prot_G01576 [chloroplast] + 0.0266649 prot_G01696 [chloroplast] + 0.0033811 prot_G01765 [chloroplast] + 0.0144323 prot_P56761 [chloroplast] + 0.00342562 prot_P56779 [chloroplast] + 0.00150243 prot_P56781 [chloroplast] + 0.0025454 prot_P56782 [chloroplast] + 0.00239724 prot_P56790 [chloroplast] + 0.00163125 prot_P60129 [chloroplast] + 0.00139477 prot_P61839 [chloroplast] + 0.00161446 prot_P62095 [chloroplast] + 0.00152104 prot_P62100 [chloroplast] + 0.00138054 prot_P62109 [chloroplast] + 0.00172321 prot_P62113 [chloroplast] => O2, oxygen [chloroplast] + 4 H+, proton [thylakoidLumen] + 2 Plastoquinol-9 [chloroplast]
   Genes: ATTanz_1_CG10110 and ATTanz_1_CG10590 and ATTanz_1_CG10730 and ATTanz_1_CG11360 and ATTanz_1_1G15490 and ATTanz_1_1G42390 and ATTanz_1_1G59910 and ATTanz_1_1G70640 and ATTanz_1_2G14190 and ATTanz_1_2G29960 and ATTanz_1_3G30260 and ATTanz_1_3G46540 and ATTanz_1_4G14150 and AtCg00070 and AtCg00080 and AtCg00220 and AtCg00270 and AtCg00300 and AtCg00550 and AtCg00560 and AtCg00570 and AtCg00580 and AtCg00690 and AtCg00700

3979. photosystem II, EC 1.10.3.9
   2 H2O, water [chloroplast] + 4 H+, proton [chloroplast] + 4 Photon [chloroplast] + 2 Plastoquinone-9 [chloroplast] + 0.00847227 prot_G00024 [chloroplast] + 0.00585607 prot_G00137 [chloroplast] + 0.00852701 prot_G00232 [chloroplast] + 0.0043989 prot_G00284 [chloroplast] + 0.00411388 prot_G00503 [chloroplast] + 0.00354605 prot_G00579 [chloroplast] + 0.00334461 prot_G00816 [chloroplast] + 0.00721216 prot_G01079 [chloroplast] + 0.0106338 prot_G01365 [chloroplast] + 0.0118793 prot_G01589 [chloroplast] + 0.0033811 prot_G01636 [chloroplast] + 0.0266649 prot_G01698 [chloroplast] + 0.0170967 prot_G01731 [chloroplast] + 0.0144323 prot_P56761 [chloroplast] + 0.00342562 prot_P56779 [chloroplast] + 0.00150243 prot_P56781 [chloroplast] + 0.0025454 prot_P56782 [chloroplast] + 0.00239724 prot_P56790 [chloroplast] + 0.00163125 prot_P60129 [chloroplast] + 0.00139477 prot_P61839 [chloroplast] + 0.00161446 prot_P62095 [chloroplast] + 0.00152104 prot_P62100 [chloroplast] + 0.00138054 prot_P62109 [chloroplast] + 0.00172321 prot_P62113 [chloroplast] => O2, oxygen [chloroplast] + 4 H+, proton [thylakoidLumen] + 2 Plastoquinol-9 [chloroplast]
   Genes: ATTanz_1_CG10300 and ATTanz_1_CG10540 and ATTanz_1_CG11040 and ATTanz_1_CG11450 and ATTanz_1_1G15490 and ATTanz_1_1G42390 and ATTanz_1_1G59910 and ATTanz_1_1G70640 and ATTanz_1_2G14190 and ATTanz_1_2G29960 and ATTanz_1_3G30260 and ATTanz_1_4G28350 and ATTanz_1_5G66040 and AtCg00070 and AtCg00080 and AtCg00220 and AtCg00270 and AtCg00300 and AtCg00550 and AtCg00560 and AtCg00570 and AtCg00580 and AtCg00690 and AtCg00700

3980. photosystem II, EC 1.10.3.9
   2 H2O, water [chloroplast] + 4 H+, proton [chloroplast] + 4 Photon [chloroplast] + 2 Plastoquinone-9 [chloroplast] + 0.00847227 prot_G00024 [chloroplast] + 0.00585607 prot_G00137 [chloroplast] + 0.00852701 prot_G00232 [chloroplast] + 0.0043989 prot_G00284 [chloroplast] + 0.00411388 prot_G00503 [chloroplast] + 0.00354605 prot_G00579 [chloroplast] + 0.0105973 prot_G00800 [chloroplast] + 0.00334461 prot_G00816 [chloroplast] + 0.00747528 prot_G01199 [chloroplast] + 0.0162694 prot_G01576 [chloroplast] + 0.0106965 prot_G01588 [chloroplast] + 0.0033811 prot_G01664 [chloroplast] + 0.014829 prot_G01779 [chloroplast] + 0.0144323 prot_P56761 [chloroplast] + 0.00342562 prot_P56779 [chloroplast] + 0.00150243 prot_P56781 [chloroplast] + 0.0025454 prot_P56782 [chloroplast] + 0.00239724 prot_P56790 [chloroplast] + 0.00163125 prot_P60129 [chloroplast] + 0.00139477 prot_P61839 [chloroplast] + 0.00161446 prot_P62095 [chloroplast] + 0.00152104 prot_P62100 [chloroplast] + 0.00138054 prot_P62109 [chloroplast] + 0.00172321 prot_P62113 [chloroplast] => O2, oxygen [chloroplast] + 4 H+, proton [thylakoidLumen] + 2 Plastoquinol-9 [chloroplast]
   Genes: ATTanz_1_CG10360 and ATTanz_1_CG10430 and ATTanz_1_CG10730 and ATTanz_1_CG11260 and ATTanz_1_1G15490 and ATTanz_1_1G42390 and ATTanz_1_1G59910 and ATTanz_1_1G70640 and ATTanz_1_2G14190 and ATTanz_1_2G29960 and ATTanz_1_3G30260 and ATTanz_1_3G46540 and ATTanz_1_4G14150 and AtCg00070 and AtCg00080 and AtCg00220 and AtCg00270 and AtCg00300 and AtCg00550 and AtCg00560 and AtCg00570 and AtCg00580 and AtCg00690 and AtCg00700

3981. photosystem II, EC 1.10.3.9
   2 H2O, water [chloroplast] + 4 H+, proton [chloroplast] + 4 Photon [chloroplast] + 2 Plastoquinone-9 [chloroplast] + 0.00847227 prot_G00024 [chloroplast] + 0.00585607 prot_G00137 [chloroplast] + 0.00852701 prot_G00232 [chloroplast] + 0.0043989 prot_G00284 [chloroplast] + 0.00411388 prot_G00503 [chloroplast] + 0.00354605 prot_G00579 [chloroplast] + 0.0105973 prot_G00800 [chloroplast] + 0.00334461 prot_G00816 [chloroplast] + 0.00747528 prot_G01199 [chloroplast] + 0.0162694 prot_G01576 [chloroplast] + 0.0118793 prot_G01589 [chloroplast] + 0.0266649 prot_G01696 [chloroplast] + 0.0033811 prot_G01740 [chloroplast] + 0.0144323 prot_P56761 [chloroplast] + 0.00342562 prot_P56779 [chloroplast] + 0.00150243 prot_P56781 [chloroplast] + 0.0025454 prot_P56782 [chloroplast] + 0.00239724 prot_P56790 [chloroplast] + 0.00163125 prot_P60129 [chloroplast] + 0.00139477 prot_P61839 [chloroplast] + 0.00161446 prot_P62095 [chloroplast] + 0.00152104 prot_P62100 [chloroplast] + 0.00138054 prot_P62109 [chloroplast] + 0.00172321 prot_P62113 [chloroplast] => O2, oxygen [chloroplast] + 4 H+, proton [thylakoidLumen] + 2 Plastoquinol-9 [chloroplast]
   Genes: ATTanz_1_CG10300 and ATTanz_1_CG10590 and ATTanz_1_CG10730 and ATTanz_1_CG11160 and ATTanz_1_1G15490 and ATTanz_1_1G42390 and ATTanz_1_1G59910 and ATTanz_1_1G70640 and ATTanz_1_2G14190 and ATTanz_1_2G29960 and ATTanz_1_3G30260 and ATTanz_1_3G46540 and ATTanz_1_4G14150 and AtCg00070 and AtCg00080 and AtCg00220 and AtCg00270 and AtCg00300 and AtCg00550 and AtCg00560 and AtCg00570 and AtCg00580 and AtCg00690 and AtCg00700

3982. photosystem II, EC 1.10.3.9
   2 H2O, water [chloroplast] + 4 H+, proton [chloroplast] + 4 Photon [chloroplast] + 2 Plastoquinone-9 [chloroplast] + 0.00847227 prot_G00024 [chloroplast] + 0.00585607 prot_G00137 [chloroplast] + 0.00852701 prot_G00232 [chloroplast] + 0.0043989 prot_G00284 [chloroplast] + 0.00411388 prot_G00503 [chloroplast] + 0.00354605 prot_G00579 [chloroplast] + 0.0105973 prot_G00800 [chloroplast] + 0.00334461 prot_G00816 [chloroplast] + 0.00747528 prot_G01199 [chloroplast] + 0.0033811 prot_G01568 [chloroplast] + 0.0266649 prot_G01619 [chloroplast] + 0.0118793 prot_G01706 [chloroplast] + 0.0170967 prot_G01717 [chloroplast] + 0.0144323 prot_P56761 [chloroplast] + 0.00342562 prot_P56779 [chloroplast] + 0.00150243 prot_P56781 [chloroplast] + 0.0025454 prot_P56782 [chloroplast] + 0.00239724 prot_P56790 [chloroplast] + 0.00163125 prot_P60129 [chloroplast] + 0.00139477 prot_P61839 [chloroplast] + 0.00161446 prot_P62095 [chloroplast] + 0.00152104 prot_P62100 [chloroplast] + 0.00138054 prot_P62109 [chloroplast] + 0.00172321 prot_P62113 [chloroplast] => O2, oxygen [chloroplast] + 4 H+, proton [thylakoidLumen] + 2 Plastoquinol-9 [chloroplast]
   Genes: ATTanz_1_CG10190 and ATTanz_1_CG10500 and ATTanz_1_CG10940 and ATTanz_1_CG11150 and ATTanz_1_1G15490 and ATTanz_1_1G42390 and ATTanz_1_1G59910 and ATTanz_1_1G70640 and ATTanz_1_2G14190 and ATTanz_1_2G29960 and ATTanz_1_3G30260 and ATTanz_1_3G46540 and ATTanz_1_4G14150 and AtCg00070 and AtCg00080 and AtCg00220 and AtCg00270 and AtCg00300 and AtCg00550 and AtCg00560 and AtCg00570 and AtCg00580 and AtCg00690 and AtCg00700

3983. photosystem II, EC 1.10.3.9
   2 H2O, water [chloroplast] + 4 H+, proton [chloroplast] + 4 Photon [chloroplast] + 2 Plastoquinone-9 [chloroplast] + 0.00847227 prot_G00024 [chloroplast] + 0.00585607 prot_G00137 [chloroplast] + 0.00852701 prot_G00232 [chloroplast] + 0.0043989 prot_G00284 [chloroplast] + 0.00411388 prot_G00503 [chloroplast] + 0.00354605 prot_G00579 [chloroplast] + 0.0105973 prot_G00800 [chloroplast] + 0.00334461 prot_G00816 [chloroplast] + 0.00747528 prot_G01199 [chloroplast] + 0.0266649 prot_G01619 [chloroplast] + 0.0170967 prot_G01639 [chloroplast] + 0.0118793 prot_G01706 [chloroplast] + 0.0033811 prot_G01740 [chloroplast] + 0.0144323 prot_P56761 [chloroplast] + 0.00342562 prot_P56779 [chloroplast] + 0.00150243 prot_P56781 [chloroplast] + 0.0025454 prot_P56782 [chloroplast] + 0.00239724 prot_P56790 [chloroplast] + 0.00163125 prot_P60129 [chloroplast] + 0.00139477 prot_P61839 [chloroplast] + 0.00161446 prot_P62095 [chloroplast] + 0.00152104 prot_P62100 [chloroplast] + 0.00138054 prot_P62109 [chloroplast] + 0.00172321 prot_P62113 [chloroplast] => O2, oxygen [chloroplast] + 4 H+, proton [thylakoidLumen] + 2 Plastoquinol-9 [chloroplast]
   Genes: ATTanz_1_CG10190 and ATTanz_1_CG10500 and ATTanz_1_CG10930 and ATTanz_1_CG11160 and ATTanz_1_1G15490 and ATTanz_1_1G42390 and ATTanz_1_1G59910 and ATTanz_1_1G70640 and ATTanz_1_2G14190 and ATTanz_1_2G29960 and ATTanz_1_3G30260 and ATTanz_1_3G46540 and ATTanz_1_4G14150 and AtCg00070 and AtCg00080 and AtCg00220 and AtCg00270 and AtCg00300 and AtCg00550 and AtCg00560 and AtCg00570 and AtCg00580 and AtCg00690 and AtCg00700

3984. photosystem II, EC 1.10.3.9
   2 H2O, water [chloroplast] + 4 H+, proton [chloroplast] + 4 Photon [chloroplast] + 2 Plastoquinone-9 [chloroplast] + 0.00847227 prot_G00024 [chloroplast] + 0.00585607 prot_G00137 [chloroplast] + 0.00852701 prot_G00232 [chloroplast] + 0.0043989 prot_G00284 [chloroplast] + 0.00411388 prot_G00503 [chloroplast] + 0.00354605 prot_G00579 [chloroplast] + 0.0105973 prot_G00800 [chloroplast] + 0.00334461 prot_G00816 [chloroplast] + 0.00747528 prot_G01199 [chloroplast] + 0.0162694 prot_G01576 [chloroplast] + 0.0266649 prot_G01619 [chloroplast] + 0.0118793 prot_G01706 [chloroplast] + 0.0033811 prot_G01765 [chloroplast] + 0.0144323 prot_P56761 [chloroplast] + 0.00342562 prot_P56779 [chloroplast] + 0.00150243 prot_P56781 [chloroplast] + 0.0025454 prot_P56782 [chloroplast] + 0.00239724 prot_P56790 [chloroplast] + 0.00163125 prot_P60129 [chloroplast] + 0.00139477 prot_P61839 [chloroplast] + 0.00161446 prot_P62095 [chloroplast] + 0.00152104 prot_P62100 [chloroplast] + 0.00138054 prot_P62109 [chloroplast] + 0.00172321 prot_P62113 [chloroplast] => O2, oxygen [chloroplast] + 4 H+, proton [thylakoidLumen] + 2 Plastoquinol-9 [chloroplast]
   Genes: ATTanz_1_CG10190 and ATTanz_1_CG10500 and ATTanz_1_CG10730 and ATTanz_1_CG11360 and ATTanz_1_1G15490 and ATTanz_1_1G42390 and ATTanz_1_1G59910 and ATTanz_1_1G70640 and ATTanz_1_2G14190 and ATTanz_1_2G29960 and ATTanz_1_3G30260 and ATTanz_1_3G46540 and ATTanz_1_4G14150 and AtCg00070 and AtCg00080 and AtCg00220 and AtCg00270 and AtCg00300 and AtCg00550 and AtCg00560 and AtCg00570 and AtCg00580 and AtCg00690 and AtCg00700

3985. photosystem II, EC 1.10.3.9
   2 H2O, water [chloroplast] + 4 H+, proton [chloroplast] + 4 Photon [chloroplast] + 2 Plastoquinone-9 [chloroplast] + 0.00847227 prot_G00024 [chloroplast] + 0.00585607 prot_G00137 [chloroplast] + 0.00852701 prot_G00232 [chloroplast] + 0.0043989 prot_G00284 [chloroplast] + 0.00411388 prot_G00503 [chloroplast] + 0.00354605 prot_G00579 [chloroplast] + 0.0105973 prot_G00800 [chloroplast] + 0.00334461 prot_G00816 [chloroplast] + 0.00747528 prot_G01199 [chloroplast] + 0.0170967 prot_G01717 [chloroplast] + 0.0118793 prot_G01726 [chloroplast] + 0.0033811 prot_G01740 [chloroplast] + 0.014829 prot_G01779 [chloroplast] + 0.0144323 prot_P56761 [chloroplast] + 0.00342562 prot_P56779 [chloroplast] + 0.00150243 prot_P56781 [chloroplast] + 0.0025454 prot_P56782 [chloroplast] + 0.00239724 prot_P56790 [chloroplast] + 0.00163125 prot_P60129 [chloroplast] + 0.00139477 prot_P61839 [chloroplast] + 0.00161446 prot_P62095 [chloroplast] + 0.00152104 prot_P62100 [chloroplast] + 0.00138054 prot_P62109 [chloroplast] + 0.00172321 prot_P62113 [chloroplast] => O2, oxygen [chloroplast] + 4 H+, proton [thylakoidLumen] + 2 Plastoquinol-9 [chloroplast]
   Genes: ATTanz_1_CG10040 and ATTanz_1_CG10430 and ATTanz_1_CG11150 and ATTanz_1_CG11160 and ATTanz_1_1G15490 and ATTanz_1_1G42390 and ATTanz_1_1G59910 and ATTanz_1_1G70640 and ATTanz_1_2G14190 and ATTanz_1_2G29960 and ATTanz_1_3G30260 and ATTanz_1_3G46540 and ATTanz_1_4G14150 and AtCg00070 and AtCg00080 and AtCg00220 and AtCg00270 and AtCg00300 and AtCg00550 and AtCg00560 and AtCg00570 and AtCg00580 and AtCg00690 and AtCg00700

3986. photosystem II, EC 1.10.3.9
   2 H2O, water [chloroplast] + 4 H+, proton [chloroplast] + 4 Photon [chloroplast] + 2 Plastoquinone-9 [chloroplast] + 0.00847227 prot_G00024 [chloroplast] + 0.00585607 prot_G00137 [chloroplast] + 0.00852701 prot_G00232 [chloroplast] + 0.0043989 prot_G00284 [chloroplast] + 0.00411388 prot_G00503 [chloroplast] + 0.00354605 prot_G00579 [chloroplast] + 0.0105973 prot_G00800 [chloroplast] + 0.00334461 prot_G00816 [chloroplast] + 0.00747528 prot_G01199 [chloroplast] + 0.0033811 prot_G01568 [chloroplast] + 0.0106965 prot_G01588 [chloroplast] + 0.0170967 prot_G01639 [chloroplast] + 0.0266649 prot_G01698 [chloroplast] + 0.0144323 prot_P56761 [chloroplast] + 0.00342562 prot_P56779 [chloroplast] + 0.00150243 prot_P56781 [chloroplast] + 0.0025454 prot_P56782 [chloroplast] + 0.00239724 prot_P56790 [chloroplast] + 0.00163125 prot_P60129 [chloroplast] + 0.00139477 prot_P61839 [chloroplast] + 0.00161446 prot_P62095 [chloroplast] + 0.00152104 prot_P62100 [chloroplast] + 0.00138054 prot_P62109 [chloroplast] + 0.00172321 prot_P62113 [chloroplast] => O2, oxygen [chloroplast] + 4 H+, proton [thylakoidLumen] + 2 Plastoquinol-9 [chloroplast]
   Genes: ATTanz_1_CG10360 and ATTanz_1_CG10540 and ATTanz_1_CG10930 and ATTanz_1_CG10940 and ATTanz_1_1G15490 and ATTanz_1_1G42390 and ATTanz_1_1G59910 and ATTanz_1_1G70640 and ATTanz_1_2G14190 and ATTanz_1_2G29960 and ATTanz_1_3G30260 and ATTanz_1_3G46540 and ATTanz_1_4G14150 and AtCg00070 and AtCg00080 and AtCg00220 and AtCg00270 and AtCg00300 and AtCg00550 and AtCg00560 and AtCg00570 and AtCg00580 and AtCg00690 and AtCg00700

3987. photosystem II, EC 1.10.3.9
   2 H2O, water [chloroplast] + 4 H+, proton [chloroplast] + 4 Photon [chloroplast] + 2 Plastoquinone-9 [chloroplast] + 0.00847227 prot_G00024 [chloroplast] + 0.00585607 prot_G00137 [chloroplast] + 0.00852701 prot_G00232 [chloroplast] + 0.0043989 prot_G00284 [chloroplast] + 0.00411388 prot_G00503 [chloroplast] + 0.00354605 prot_G00579 [chloroplast] + 0.0105973 prot_G00800 [chloroplast] + 0.00334461 prot_G00816 [chloroplast] + 0.00747528 prot_G01199 [chloroplast] + 0.0033811 prot_G01568 [chloroplast] + 0.0118793 prot_G01589 [chloroplast] + 0.0170967 prot_G01601 [chloroplast] + 0.0266649 prot_G01619 [chloroplast] + 0.0144323 prot_P56761 [chloroplast] + 0.00342562 prot_P56779 [chloroplast] + 0.00150243 prot_P56781 [chloroplast] + 0.0025454 prot_P56782 [chloroplast] + 0.00239724 prot_P56790 [chloroplast] + 0.00163125 prot_P60129 [chloroplast] + 0.00139477 prot_P61839 [chloroplast] + 0.00161446 prot_P62095 [chloroplast] + 0.00152104 prot_P62100 [chloroplast] + 0.00138054 prot_P62109 [chloroplast] + 0.00172321 prot_P62113 [chloroplast] => O2, oxygen [chloroplast] + 4 H+, proton [thylakoidLumen] + 2 Plastoquinol-9 [chloroplast]
   Genes: ATTanz_1_CG10300 and ATTanz_1_CG10500 and ATTanz_1_CG10940 and ATTanz_1_CG11030 and ATTanz_1_1G15490 and ATTanz_1_1G42390 and ATTanz_1_1G59910 and ATTanz_1_1G70640 and ATTanz_1_2G14190 and ATTanz_1_2G29960 and ATTanz_1_3G30260 and ATTanz_1_3G46540 and ATTanz_1_4G14150 and AtCg00070 and AtCg00080 and AtCg00220 and AtCg00270 and AtCg00300 and AtCg00550 and AtCg00560 and AtCg00570 and AtCg00580 and AtCg00690 and AtCg00700

3988. photosystem II, EC 1.10.3.9
   2 H2O, water [chloroplast] + 4 H+, proton [chloroplast] + 4 Photon [chloroplast] + 2 Plastoquinone-9 [chloroplast] + 0.00847227 prot_G00024 [chloroplast] + 0.00585607 prot_G00137 [chloroplast] + 0.00852701 prot_G00232 [chloroplast] + 0.0043989 prot_G00284 [chloroplast] + 0.00411388 prot_G00503 [chloroplast] + 0.00354605 prot_G00579 [chloroplast] + 0.0105973 prot_G00800 [chloroplast] + 0.00334461 prot_G00816 [chloroplast] + 0.00747528 prot_G01199 [chloroplast] + 0.0118793 prot_G01589 [chloroplast] + 0.0266649 prot_G01619 [chloroplast] + 0.0033811 prot_G01636 [chloroplast] + 0.0170967 prot_G01639 [chloroplast] + 0.0144323 prot_P56761 [chloroplast] + 0.00342562 prot_P56779 [chloroplast] + 0.00150243 prot_P56781 [chloroplast] + 0.0025454 prot_P56782 [chloroplast] + 0.00239724 prot_P56790 [chloroplast] + 0.00163125 prot_P60129 [chloroplast] + 0.00139477 prot_P61839 [chloroplast] + 0.00161446 prot_P62095 [chloroplast] + 0.00152104 prot_P62100 [chloroplast] + 0.00138054 prot_P62109 [chloroplast] + 0.00172321 prot_P62113 [chloroplast] => O2, oxygen [chloroplast] + 4 H+, proton [thylakoidLumen] + 2 Plastoquinol-9 [chloroplast]
   Genes: ATTanz_1_CG10300 and ATTanz_1_CG10500 and ATTanz_1_CG10930 and ATTanz_1_CG11040 and ATTanz_1_1G15490 and ATTanz_1_1G42390 and ATTanz_1_1G59910 and ATTanz_1_1G70640 and ATTanz_1_2G14190 and ATTanz_1_2G29960 and ATTanz_1_3G30260 and ATTanz_1_3G46540 and ATTanz_1_4G14150 and AtCg00070 and AtCg00080 and AtCg00220 and AtCg00270 and AtCg00300 and AtCg00550 and AtCg00560 and AtCg00570 and AtCg00580 and AtCg00690 and AtCg00700

3989. photosystem II, EC 1.10.3.9
   2 H2O, water [chloroplast] + 4 H+, proton [chloroplast] + 4 Photon [chloroplast] + 2 Plastoquinone-9 [chloroplast] + 0.00847227 prot_G00024 [chloroplast] + 0.00585607 prot_G00137 [chloroplast] + 0.00852701 prot_G00232 [chloroplast] + 0.0043989 prot_G00284 [chloroplast] + 0.00411388 prot_G00503 [chloroplast] + 0.00354605 prot_G00579 [chloroplast] + 0.0105973 prot_G00800 [chloroplast] + 0.00334461 prot_G00816 [chloroplast] + 0.00747528 prot_G01199 [chloroplast] + 0.0162694 prot_G01576 [chloroplast] + 0.0033811 prot_G01664 [chloroplast] + 0.0266649 prot_G01696 [chloroplast] + 0.0118793 prot_G01706 [chloroplast] + 0.0144323 prot_P56761 [chloroplast] + 0.00342562 prot_P56779 [chloroplast] + 0.00150243 prot_P56781 [chloroplast] + 0.0025454 prot_P56782 [chloroplast] + 0.00239724 prot_P56790 [chloroplast] + 0.00163125 prot_P60129 [chloroplast] + 0.00139477 prot_P61839 [chloroplast] + 0.00161446 prot_P62095 [chloroplast] + 0.00152104 prot_P62100 [chloroplast] + 0.00138054 prot_P62109 [chloroplast] + 0.00172321 prot_P62113 [chloroplast] => O2, oxygen [chloroplast] + 4 H+, proton [thylakoidLumen] + 2 Plastoquinol-9 [chloroplast]
   Genes: ATTanz_1_CG10190 and ATTanz_1_CG10590 and ATTanz_1_CG10730 and ATTanz_1_CG11260 and ATTanz_1_1G15490 and ATTanz_1_1G42390 and ATTanz_1_1G59910 and ATTanz_1_1G70640 and ATTanz_1_2G14190 and ATTanz_1_2G29960 and ATTanz_1_3G30260 and ATTanz_1_3G46540 and ATTanz_1_4G14150 and AtCg00070 and AtCg00080 and AtCg00220 and AtCg00270 and AtCg00300 and AtCg00550 and AtCg00560 and AtCg00570 and AtCg00580 and AtCg00690 and AtCg00700

3990. photosystem II, EC 1.10.3.9
   2 H2O, water [chloroplast] + 4 H+, proton [chloroplast] + 4 Photon [chloroplast] + 2 Plastoquinone-9 [chloroplast] + 0.00847227 prot_G00024 [chloroplast] + 0.00585607 prot_G00137 [chloroplast] + 0.00852701 prot_G00232 [chloroplast] + 0.0043989 prot_G00284 [chloroplast] + 0.00411388 prot_G00503 [chloroplast] + 0.00354605 prot_G00579 [chloroplast] + 0.00334461 prot_G00816 [chloroplast] + 0.00721216 prot_G01079 [chloroplast] + 0.0106338 prot_G01365 [chloroplast] + 0.0118793 prot_G01589 [chloroplast] + 0.0170967 prot_G01601 [chloroplast] + 0.0266649 prot_G01698 [chloroplast] + 0.0033811 prot_G01722 [chloroplast] + 0.0144323 prot_P56761 [chloroplast] + 0.00342562 prot_P56779 [chloroplast] + 0.00150243 prot_P56781 [chloroplast] + 0.0025454 prot_P56782 [chloroplast] + 0.00239724 prot_P56790 [chloroplast] + 0.00163125 prot_P60129 [chloroplast] + 0.00139477 prot_P61839 [chloroplast] + 0.00161446 prot_P62095 [chloroplast] + 0.00152104 prot_P62100 [chloroplast] + 0.00138054 prot_P62109 [chloroplast] + 0.00172321 prot_P62113 [chloroplast] => O2, oxygen [chloroplast] + 4 H+, proton [thylakoidLumen] + 2 Plastoquinol-9 [chloroplast]
   Genes: ATTanz_1_CG10300 and ATTanz_1_CG10540 and ATTanz_1_CG11030 and ATTanz_1_CG11460 and ATTanz_1_1G15490 and ATTanz_1_1G42390 and ATTanz_1_1G59910 and ATTanz_1_1G70640 and ATTanz_1_2G14190 and ATTanz_1_2G29960 and ATTanz_1_3G30260 and ATTanz_1_4G28350 and ATTanz_1_5G66040 and AtCg00070 and AtCg00080 and AtCg00220 and AtCg00270 and AtCg00300 and AtCg00550 and AtCg00560 and AtCg00570 and AtCg00580 and AtCg00690 and AtCg00700